One subsystem of genome-scale metabolic model for Pseudomonas aeruginosa PAO1 (medeirosfilho1/Integration-paeruginosa), a genome-scale metabolic model of Pseudomonas aeruginosa PAO1: 1187 reactions and 49 genes (part 7 of 26).

294. Lipid A GlcNII C3-prime palmitoyltransferase (PG, outer leaflet of ourter membrane)
   Phosphatidylglycerol dihexadecanoyl [periplasm] + Pseudomonas aeruginosa LPS - glycoform1||modified Lipid A|GlcNI-C2-C12:0-secondary-C12:0(2-OH)|GlcNI-C3|GlcNII-C2prime-C12:0-secondary-C12:0|GlcNII-C3prime-C10:0|no AraN [extracellular] -> 2-Acyl-sn-glycero-3-phosphoglycerol hexadecanoyl [periplasm] + Pseudomonas aeruginosa LPS - glycoform1||modified Lipid A|GlcNI-C2-C12:0-secondary-C12:0(2-OH)|GlcNI-C3|GlcNII-C2prime-C12:0-secondary-C12:0|GlcNII-C3prime-C10:0-secondary-C16:0|no AraN [extracellular]
   Genes: PA1343
   Note: PROTEIN_ASSOCIATION: PagP
PROTEIN_CLASS: 2.3.1.-
SOURCE: Curation
DGR: null
DGR_ERROR: null
KEGG: null
METACYC: null
BIGG: null
IMO1056: null
KEGG_PATHWAY: null
METACYC_PATHWAY: null
MODELSEED_PATHWAY: null
REFERENCES: null

295. Lipid A GlcNII C3-prime palmitoyltransferase (PC, outer leaflet of ourter membrane)
   Pseudomonas aeruginosa LPS - glycoform1||modified Lipid A|GlcNI-C2-C12:0-secondary-C12:0(2-OH)|GlcNI-C3|GlcNII-C2prime-C12:0-secondary-C12:0|GlcNII-C3prime-C10:0|no AraN [extracellular] + 1,2-Dihexadecanoyl-sn-glycero-3-phosphocholine [periplasm] -> Pseudomonas aeruginosa LPS - glycoform1||modified Lipid A|GlcNI-C2-C12:0-secondary-C12:0(2-OH)|GlcNI-C3|GlcNII-C2prime-C12:0-secondary-C12:0|GlcNII-C3prime-C10:0-secondary-C16:0|no AraN [extracellular] + 2-Acyl-sn-glycero-3-phosphocholine hexadecanoyl [periplasm]
   Genes: PA1343
   Note: PROTEIN_ASSOCIATION: PagP
PROTEIN_CLASS: 2.3.1.-
SOURCE: Curation
DGR: null
DGR_ERROR: null
KEGG: null
METACYC: null
BIGG: null
IMO1056: null
KEGG_PATHWAY: null
METACYC_PATHWAY: null
MODELSEED_PATHWAY: null
REFERENCES: null

296. Lipid A GlcNI C3 C10:0(3-OH) hydrolysis
   H2O [periplasm] + Pseudomonas aeruginosa LPS - glycoform1||modified Lipid A|GlcNI-C2-C12:0-secondary-C12:0(2-OH)|GlcNI-C3-C10:0|GlcNII-C2prime-C12:0-secondary-C12:0(2-OH)|GlcNII-C3prime-C10:0|GlcNII-C1prime-AraN [extracellular] -> H+ [periplasm] + Pseudomonas aeruginosa LPS - glycoform1||modified Lipid A|GlcNI-C2-C12:0-secondary-C12:0(2-OH)|GlcNI-C3|GlcNII-C2prime-C12:0-secondary-C12:0(2-OH)|GlcNII-C3prime-C10:0|GlcNII-C1prime-AraN [extracellular] + (R)-3-hydroxydecanoate [periplasm]
   Genes: pagL [PA4661]
   Note: PROTEIN_ASSOCIATION: PagL
PROTEIN_CLASS: 3.1.-.-
SOURCE: Curation
DGR: null
DGR_ERROR: null
KEGG: null
METACYC: null
BIGG: null
IMO1056: null
KEGG_PATHWAY: null
METACYC_PATHWAY: null
MODELSEED_PATHWAY: null
REFERENCES: null

297. Lipid A GlcNII C3-prime palmitoyltransferase (PE, outer leaflet of ourter membrane)
   phosphatidylethanolamine dihexadecanoyl [periplasm] + Pseudomonas aeruginosa LPS - glycoform1||modified Lipid A|GlcNI-C2-C12:0-secondary-C12:0(2-OH)|GlcNI-C3|GlcNII-C2prime-C12:0-secondary-C12:0(2-OH)|GlcNII-C3prime-C10:0|GlcNII-C1prime-AraN [extracellular] -> 2-Acyl-sn-glycero-3-phosphoethanolamine (n-C16:0) [periplasm] + Pseudomonas aeruginosa LPS - glycoform1||modified Lipid A|GlcNI-C2-C12:0-secondary-C12:0(2-OH)|GlcNI-C3|GlcNII-C2prime-C12:0-secondary-C12:0(2-OH)|GlcNII-C3prime-C10:0-secondary-C16:0|GlcNII-C1prime-AraN [extracellular]
   Genes: PA1343
   Note: PROTEIN_ASSOCIATION: PagP
PROTEIN_CLASS: 2.3.1.-
SOURCE: Curation
DGR: null
DGR_ERROR: null
KEGG: null
METACYC: null
BIGG: null
IMO1056: null
KEGG_PATHWAY: null
METACYC_PATHWAY: null
MODELSEED_PATHWAY: null
REFERENCES: null

298. Lipid A GlcNII C3-prime palmitoyltransferase (PG, outer leaflet of ourter membrane)
   Phosphatidylglycerol dihexadecanoyl [periplasm] + Pseudomonas aeruginosa LPS - glycoform1||modified Lipid A|GlcNI-C2-C12:0-secondary-C12:0(2-OH)|GlcNI-C3|GlcNII-C2prime-C12:0-secondary-C12:0(2-OH)|GlcNII-C3prime-C10:0|GlcNII-C1prime-AraN [extracellular] -> 2-Acyl-sn-glycero-3-phosphoglycerol hexadecanoyl [periplasm] + Pseudomonas aeruginosa LPS - glycoform1||modified Lipid A|GlcNI-C2-C12:0-secondary-C12:0(2-OH)|GlcNI-C3|GlcNII-C2prime-C12:0-secondary-C12:0(2-OH)|GlcNII-C3prime-C10:0-secondary-C16:0|GlcNII-C1prime-AraN [extracellular]
   Genes: PA1343
   Note: PROTEIN_ASSOCIATION: PagP
PROTEIN_CLASS: 2.3.1.-
SOURCE: Curation
DGR: null
DGR_ERROR: null
KEGG: null
METACYC: null
BIGG: null
IMO1056: null
KEGG_PATHWAY: null
METACYC_PATHWAY: null
MODELSEED_PATHWAY: null
REFERENCES: null

299. Lipid A GlcNII C3-prime palmitoyltransferase (PC, outer leaflet of ourter membrane)
   Pseudomonas aeruginosa LPS - glycoform1||modified Lipid A|GlcNI-C2-C12:0-secondary-C12:0(2-OH)|GlcNI-C3|GlcNII-C2prime-C12:0-secondary-C12:0(2-OH)|GlcNII-C3prime-C10:0|GlcNII-C1prime-AraN [extracellular] + 1,2-Dihexadecanoyl-sn-glycero-3-phosphocholine [periplasm] -> Pseudomonas aeruginosa LPS - glycoform1||modified Lipid A|GlcNI-C2-C12:0-secondary-C12:0(2-OH)|GlcNI-C3|GlcNII-C2prime-C12:0-secondary-C12:0(2-OH)|GlcNII-C3prime-C10:0-secondary-C16:0|GlcNII-C1prime-AraN [extracellular] + 2-Acyl-sn-glycero-3-phosphocholine hexadecanoyl [periplasm]
   Genes: PA1343
   Note: PROTEIN_ASSOCIATION: PagP
PROTEIN_CLASS: 2.3.1.-
SOURCE: Curation
DGR: null
DGR_ERROR: null
KEGG: null
METACYC: null
BIGG: null
IMO1056: null
KEGG_PATHWAY: null
METACYC_PATHWAY: null
MODELSEED_PATHWAY: null
REFERENCES: null

300. Lipid A GlcNI C3 C10:0(3-OH) hydrolysis
   H2O [periplasm] + Pseudomonas aeruginosa LPS - glycoform1||modified Lipid A|GlcNI-C2-C12:0-secondary-C12:0|GlcNI-C3-C10:0|GlcNII-C2prime-C12:0-secondary-C12:0|GlcNII-C3prime-C10:0|GlcNI-C1-AraN GlcNII-C1prime-AraN [extracellular] -> H+ [periplasm] + Pseudomonas aeruginosa LPS - glycoform1||modified Lipid A|GlcNI-C2-C12:0-secondary-C12:0|GlcNI-C3|GlcNII-C2prime-C12:0-secondary-C12:0|GlcNII-C3prime-C10:0|GlcNI-C1-AraN GlcNII-C1prime-AraN [extracellular] + (R)-3-hydroxydecanoate [periplasm]
   Genes: pagL [PA4661]
   Note: PROTEIN_ASSOCIATION: PagL
PROTEIN_CLASS: 3.1.-.-
SOURCE: Curation
DGR: null
DGR_ERROR: null
KEGG: null
METACYC: null
BIGG: null
IMO1056: null
KEGG_PATHWAY: null
METACYC_PATHWAY: null
MODELSEED_PATHWAY: null
REFERENCES: null

301. Lipid A GlcNII C3-prime palmitoyltransferase (PE, outer leaflet of ourter membrane)
   phosphatidylethanolamine dihexadecanoyl [periplasm] + Pseudomonas aeruginosa LPS - glycoform1||modified Lipid A|GlcNI-C2-C12:0-secondary-C12:0|GlcNI-C3|GlcNII-C2prime-C12:0-secondary-C12:0|GlcNII-C3prime-C10:0|GlcNI-C1-AraN GlcNII-C1prime-AraN [extracellular] -> 2-Acyl-sn-glycero-3-phosphoethanolamine (n-C16:0) [periplasm] + Pseudomonas aeruginosa LPS - glycoform1||modified Lipid A|GlcNI-C2-C12:0-secondary-C12:0|GlcNI-C3|GlcNII-C2prime-C12:0-secondary-C12:0|GlcNII-C3prime-C10:0-secondary-C16:0|GlcNI-C1-AraN GlcNII-C1prime-AraN [extracellular]
   Genes: PA1343
   Note: PROTEIN_ASSOCIATION: PagP
PROTEIN_CLASS: 2.3.1.-
SOURCE: Curation
DGR: null
DGR_ERROR: null
KEGG: null
METACYC: null
BIGG: null
IMO1056: null
KEGG_PATHWAY: null
METACYC_PATHWAY: null
MODELSEED_PATHWAY: null
REFERENCES: null

302. Lipid A GlcNII C3-prime palmitoyltransferase (PG, outer leaflet of ourter membrane)
   Phosphatidylglycerol dihexadecanoyl [periplasm] + Pseudomonas aeruginosa LPS - glycoform1||modified Lipid A|GlcNI-C2-C12:0-secondary-C12:0|GlcNI-C3|GlcNII-C2prime-C12:0-secondary-C12:0|GlcNII-C3prime-C10:0|GlcNI-C1-AraN GlcNII-C1prime-AraN [extracellular] -> 2-Acyl-sn-glycero-3-phosphoglycerol hexadecanoyl [periplasm] + Pseudomonas aeruginosa LPS - glycoform1||modified Lipid A|GlcNI-C2-C12:0-secondary-C12:0|GlcNI-C3|GlcNII-C2prime-C12:0-secondary-C12:0|GlcNII-C3prime-C10:0-secondary-C16:0|GlcNI-C1-AraN GlcNII-C1prime-AraN [extracellular]
   Genes: PA1343
   Note: PROTEIN_ASSOCIATION: PagP
PROTEIN_CLASS: 2.3.1.-
SOURCE: Curation
DGR: null
DGR_ERROR: null
KEGG: null
METACYC: null
BIGG: null
IMO1056: null
KEGG_PATHWAY: null
METACYC_PATHWAY: null
MODELSEED_PATHWAY: null
REFERENCES: null

303. Lipid A GlcNII C3-prime palmitoyltransferase (PC, outer leaflet of ourter membrane)
   Pseudomonas aeruginosa LPS - glycoform1||modified Lipid A|GlcNI-C2-C12:0-secondary-C12:0|GlcNI-C3|GlcNII-C2prime-C12:0-secondary-C12:0|GlcNII-C3prime-C10:0|GlcNI-C1-AraN GlcNII-C1prime-AraN [extracellular] + 1,2-Dihexadecanoyl-sn-glycero-3-phosphocholine [periplasm] -> Pseudomonas aeruginosa LPS - glycoform1||modified Lipid A|GlcNI-C2-C12:0-secondary-C12:0|GlcNI-C3|GlcNII-C2prime-C12:0-secondary-C12:0|GlcNII-C3prime-C10:0-secondary-C16:0|GlcNI-C1-AraN GlcNII-C1prime-AraN [extracellular] + 2-Acyl-sn-glycero-3-phosphocholine hexadecanoyl [periplasm]
   Genes: PA1343
   Note: PROTEIN_ASSOCIATION: PagP
PROTEIN_CLASS: 2.3.1.-
SOURCE: Curation
DGR: null
DGR_ERROR: null
KEGG: null
METACYC: null
BIGG: null
IMO1056: null
KEGG_PATHWAY: null
METACYC_PATHWAY: null
MODELSEED_PATHWAY: null
REFERENCES: null

304. Lipid A GlcNI C3 C10:0(3-OH) hydrolysis
   H2O [periplasm] + Pseudomonas aeruginosa LPS - glycoform1||modified Lipid A|GlcNI-C2-C12:0-secondary-C12:0(2-OH)|GlcNI-C3-C10:0|GlcNII-C2prime-C12:0-secondary-C12:0|GlcNII-C3prime-C10:0|GlcNII-C1prime-AraN [extracellular] -> H+ [periplasm] + Pseudomonas aeruginosa LPS - glycoform1||modified Lipid A|GlcNI-C2-C12:0-secondary-C12:0(2-OH)|GlcNI-C3|GlcNII-C2prime-C12:0-secondary-C12:0|GlcNII-C3prime-C10:0|GlcNII-C1prime-AraN [extracellular] + (R)-3-hydroxydecanoate [periplasm]
   Genes: pagL [PA4661]
   Note: PROTEIN_ASSOCIATION: PagL
PROTEIN_CLASS: 3.1.-.-
SOURCE: Curation
DGR: null
DGR_ERROR: null
KEGG: null
METACYC: null
BIGG: null
IMO1056: null
KEGG_PATHWAY: null
METACYC_PATHWAY: null
MODELSEED_PATHWAY: null
REFERENCES: null

305. Lipid A GlcNII C3-prime palmitoyltransferase (PE, outer leaflet of ourter membrane)
   phosphatidylethanolamine dihexadecanoyl [periplasm] + Pseudomonas aeruginosa LPS - glycoform1||modified Lipid A|GlcNI-C2-C12:0-secondary-C12:0(2-OH)|GlcNI-C3|GlcNII-C2prime-C12:0-secondary-C12:0|GlcNII-C3prime-C10:0|GlcNII-C1prime-AraN [extracellular] -> 2-Acyl-sn-glycero-3-phosphoethanolamine (n-C16:0) [periplasm] + Pseudomonas aeruginosa LPS - glycoform1||modified Lipid A|GlcNI-C2-C12:0-secondary-C12:0(2-OH)|GlcNI-C3|GlcNII-C2prime-C12:0-secondary-C12:0|GlcNII-C3prime-C10:0-secondary-C16:0|GlcNII-C1prime-AraN [extracellular]
   Genes: PA1343
   Note: PROTEIN_ASSOCIATION: PagP
PROTEIN_CLASS: 2.3.1.-
SOURCE: Curation
DGR: null
DGR_ERROR: null
KEGG: null
METACYC: null
BIGG: null
IMO1056: null
KEGG_PATHWAY: null
METACYC_PATHWAY: null
MODELSEED_PATHWAY: null
REFERENCES: null

306. Lipid A GlcNII C3-prime palmitoyltransferase (PG, outer leaflet of ourter membrane)
   Phosphatidylglycerol dihexadecanoyl [periplasm] + Pseudomonas aeruginosa LPS - glycoform1||modified Lipid A|GlcNI-C2-C12:0-secondary-C12:0(2-OH)|GlcNI-C3|GlcNII-C2prime-C12:0-secondary-C12:0|GlcNII-C3prime-C10:0|GlcNII-C1prime-AraN [extracellular] -> 2-Acyl-sn-glycero-3-phosphoglycerol hexadecanoyl [periplasm] + Pseudomonas aeruginosa LPS - glycoform1||modified Lipid A|GlcNI-C2-C12:0-secondary-C12:0(2-OH)|GlcNI-C3|GlcNII-C2prime-C12:0-secondary-C12:0|GlcNII-C3prime-C10:0-secondary-C16:0|GlcNII-C1prime-AraN [extracellular]
   Genes: PA1343
   Note: PROTEIN_ASSOCIATION: PagP
PROTEIN_CLASS: 2.3.1.-
SOURCE: Curation
DGR: null
DGR_ERROR: null
KEGG: null
METACYC: null
BIGG: null
IMO1056: null
KEGG_PATHWAY: null
METACYC_PATHWAY: null
MODELSEED_PATHWAY: null
REFERENCES: null

307. Lipid A GlcNII C3-prime palmitoyltransferase (PC, outer leaflet of ourter membrane)
   Pseudomonas aeruginosa LPS - glycoform1||modified Lipid A|GlcNI-C2-C12:0-secondary-C12:0(2-OH)|GlcNI-C3|GlcNII-C2prime-C12:0-secondary-C12:0|GlcNII-C3prime-C10:0|GlcNII-C1prime-AraN [extracellular] + 1,2-Dihexadecanoyl-sn-glycero-3-phosphocholine [periplasm] -> Pseudomonas aeruginosa LPS - glycoform1||modified Lipid A|GlcNI-C2-C12:0-secondary-C12:0(2-OH)|GlcNI-C3|GlcNII-C2prime-C12:0-secondary-C12:0|GlcNII-C3prime-C10:0-secondary-C16:0|GlcNII-C1prime-AraN [extracellular] + 2-Acyl-sn-glycero-3-phosphocholine hexadecanoyl [periplasm]
   Genes: PA1343
   Note: PROTEIN_ASSOCIATION: PagP
PROTEIN_CLASS: 2.3.1.-
SOURCE: Curation
DGR: null
DGR_ERROR: null
KEGG: null
METACYC: null
BIGG: null
IMO1056: null
KEGG_PATHWAY: null
METACYC_PATHWAY: null
MODELSEED_PATHWAY: null
REFERENCES: null

308. Lipid A GlcNII C2-prime Lauroyl-ACP:lipid IVA secondary lauroyl chain transferase
   Dodecanoyl-ACP + Pseudomonas aeruginosa Lipid A||modified Lipid A|GlcNI-C2-C12:0|GlcNI-C3-C10:0|GlcNII-C2prime-C12:0|GlcNII-C3prime-C10:0|no AraN -> ACP + Pseudomonas aeruginosa Lipid A||modified Lipid A|GlcNI-C2-C12:0|GlcNI-C3-C10:0|GlcNII-C2prime-C12:0-secondary-C12:0|GlcNII-C3prime-C10:0|no AraN  (cytosol)
   Genes: (PA0011) or (PA3242)
   Note: PROTEIN_ASSOCIATION: LpxL2 or LpxL1
PROTEIN_CLASS: 2.3.1.241
SOURCE: Curation
DGR: null
DGR_ERROR: null
KEGG: null
METACYC: null
BIGG: null
IMO1056: null
KEGG_PATHWAY: null
METACYC_PATHWAY: null
MODELSEED_PATHWAY: null
REFERENCES: null

309. Lipid A GlcNI C2 Lauroyl-ACP:lipid IVA secondary lauroyl chain transferase
   Dodecanoyl-ACP + Pseudomonas aeruginosa Lipid A||modified Lipid A|GlcNI-C2-C12:0|GlcNI-C3-C10:0|GlcNII-C2prime-C12:0-secondary-C12:0|GlcNII-C3prime-C10:0|no AraN -> ACP + Pseudomonas aeruginosa Lipid A||modified Lipid A|GlcNI-C2-C12:0-secondary-C12:0|GlcNI-C3-C10:0|GlcNII-C2prime-C12:0-secondary-C12:0|GlcNII-C3prime-C10:0|no AraN  (cytosol)
   Genes: (PA0011) or (PA3242)
   Note: PROTEIN_ASSOCIATION: LpxL2 or LpxL1
PROTEIN_CLASS: 2.3.1.241
SOURCE: Curation
DGR: null
DGR_ERROR: null
KEGG: null
METACYC: null
BIGG: null
IMO1056: null
KEGG_PATHWAY: null
METACYC_PATHWAY: null
MODELSEED_PATHWAY: null
REFERENCES: null

310. Lipid A GlcNII C2-prime secondary lauroyl chain 2-hydroxylase
   0.5 O2 + Pseudomonas aeruginosa Lipid A||modified Lipid A|GlcNI-C2-C12:0|GlcNI-C3-C10:0|GlcNII-C2prime-C12:0-secondary-C12:0|GlcNII-C3prime-C10:0|no AraN -> Pseudomonas aeruginosa Lipid A||modified Lipid A|GlcNI-C2-C12:0|GlcNI-C3-C10:0|GlcNII-C2prime-C12:0-secondary-C12:0(2-OH)|GlcNII-C3prime-C10:0|no AraN  (cytosol)
   Genes: (lpxO2 [PA0936]) or (lpxO1 [PA4512])
   Note: PROTEIN_ASSOCIATION: LpxO2 or LpxO1
PROTEIN_CLASS: 1.14.11.-
SOURCE: Curation
DGR: null
DGR_ERROR: null
KEGG: null
METACYC: null
BIGG: null
IMO1056: null
KEGG_PATHWAY: null
METACYC_PATHWAY: null
MODELSEED_PATHWAY: null
REFERENCES: null

311. Lipid A GlcNI C2 Lauroyl-ACP:lipid IVA secondary lauroyl chain transferase
   Dodecanoyl-ACP + Pseudomonas aeruginosa Lipid A||modified Lipid A|GlcNI-C2-C12:0|GlcNI-C3-C10:0|GlcNII-C2prime-C12:0-secondary-C12:0(2-OH)|GlcNII-C3prime-C10:0|no AraN -> ACP + Pseudomonas aeruginosa Lipid A||modified Lipid A|GlcNI-C2-C12:0-secondary-C12:0|GlcNI-C3-C10:0|GlcNII-C2prime-C12:0-secondary-C12:0(2-OH)|GlcNII-C3prime-C10:0|no AraN  (cytosol)
   Genes: (PA0011) or (PA3242)
   Note: PROTEIN_ASSOCIATION: LpxL2 or LpxL1
PROTEIN_CLASS: 2.3.1.241
SOURCE: Curation
DGR: null
DGR_ERROR: null
KEGG: null
METACYC: null
BIGG: null
IMO1056: null
KEGG_PATHWAY: null
METACYC_PATHWAY: null
MODELSEED_PATHWAY: null
REFERENCES: null

312. 3-Deoxy-D-manno-octulosonic acid transferase||modified Lipid A|GlcNI-C2-C12:0|GlcNI-C3-C10:0|GlcNII-C2prime-C12:0-secondary-C12:0(2-OH)|GlcNII-C3prime-C10:0|no AraN
   CMP-KDO + Pseudomonas aeruginosa Lipid A||modified Lipid A|GlcNI-C2-C12:0|GlcNI-C3-C10:0|GlcNII-C2prime-C12:0-secondary-C12:0(2-OH)|GlcNII-C3prime-C10:0|no AraN -> CMP + H+ + Pseudomonas aeruginosa LPS core precursor 7 + KDO2-lipidA||modified Lipid A|GlcNI-C2-C12:0|GlcNI-C3-C10:0|GlcNII-C2prime-C12:0-secondary-C12:0(2-OH)|GlcNII-C3prime-C10:0|no AraN  (cytosol)
   Genes: waaA [PA4988]
   Note: PROTEIN_ASSOCIATION: WaaA
PROTEIN_CLASS: 2.4.99.12|2.4.99.13|2.4.99.14|2.4.99.15
SOURCE: Curation
DGR: null
DGR_ERROR: null
KEGG: null
METACYC: null
BIGG: null
IMO1056: null
KEGG_PATHWAY: null
METACYC_PATHWAY: null
MODELSEED_PATHWAY: null
REFERENCES: null

313. 3-Deoxy-D-manno-octulosonic acid transferase||modified Lipid A|GlcNI-C2-C12:0|GlcNI-C3-C10:0|GlcNII-C2prime-C12:0-secondary-C12:0(2-OH)|GlcNII-C3prime-C10:0|no AraN
   CMP-KDO + Pseudomonas aeruginosa LPS core precursor 7 + KDO2-lipidA||modified Lipid A|GlcNI-C2-C12:0|GlcNI-C3-C10:0|GlcNII-C2prime-C12:0-secondary-C12:0(2-OH)|GlcNII-C3prime-C10:0|no AraN -> CMP + H+ + Pseudomonas aeruginosa LPS core precursor 1 + KDO2-lipidA||modified Lipid A|GlcNI-C2-C12:0|GlcNI-C3-C10:0|GlcNII-C2prime-C12:0-secondary-C12:0(2-OH)|GlcNII-C3prime-C10:0|no AraN  (cytosol)
   Genes: waaA [PA4988]
   Note: PROTEIN_ASSOCIATION: WaaA
PROTEIN_CLASS: 2.4.99.12|2.4.99.13|2.4.99.14|2.4.99.15
SOURCE: Curation
DGR: null
DGR_ERROR: null
KEGG: null
METACYC: null
BIGG: null
IMO1056: null
KEGG_PATHWAY: null
METACYC_PATHWAY: null
MODELSEED_PATHWAY: null
REFERENCES: null

314. 3-Deoxy-D-manno-octulosonic acid transferase||modified Lipid A|GlcNI-C2-C12:0|GlcNI-C3-C10:0|GlcNII-C2prime-C12:0-secondary-C12:0|GlcNII-C3prime-C10:0|no AraN
   CMP-KDO + Pseudomonas aeruginosa Lipid A||modified Lipid A|GlcNI-C2-C12:0|GlcNI-C3-C10:0|GlcNII-C2prime-C12:0-secondary-C12:0|GlcNII-C3prime-C10:0|no AraN -> CMP + H+ + Pseudomonas aeruginosa LPS core precursor 7 + KDO2-lipidA||modified Lipid A|GlcNI-C2-C12:0|GlcNI-C3-C10:0|GlcNII-C2prime-C12:0-secondary-C12:0|GlcNII-C3prime-C10:0|no AraN  (cytosol)
   Genes: waaA [PA4988]
   Note: PROTEIN_ASSOCIATION: WaaA
PROTEIN_CLASS: 2.4.99.12|2.4.99.13|2.4.99.14|2.4.99.15
SOURCE: Curation
DGR: null
DGR_ERROR: null
KEGG: null
METACYC: null
BIGG: null
IMO1056: null
KEGG_PATHWAY: null
METACYC_PATHWAY: null
MODELSEED_PATHWAY: null
REFERENCES: null

315. 3-Deoxy-D-manno-octulosonic acid transferase||modified Lipid A|GlcNI-C2-C12:0|GlcNI-C3-C10:0|GlcNII-C2prime-C12:0-secondary-C12:0|GlcNII-C3prime-C10:0|no AraN
   CMP-KDO + Pseudomonas aeruginosa LPS core precursor 7 + KDO2-lipidA||modified Lipid A|GlcNI-C2-C12:0|GlcNI-C3-C10:0|GlcNII-C2prime-C12:0-secondary-C12:0|GlcNII-C3prime-C10:0|no AraN -> CMP + H+ + Pseudomonas aeruginosa LPS core precursor 1 + KDO2-lipidA||modified Lipid A|GlcNI-C2-C12:0|GlcNI-C3-C10:0|GlcNII-C2prime-C12:0-secondary-C12:0|GlcNII-C3prime-C10:0|no AraN  (cytosol)
   Genes: waaA [PA4988]
   Note: PROTEIN_ASSOCIATION: WaaA
PROTEIN_CLASS: 2.4.99.12|2.4.99.13|2.4.99.14|2.4.99.15
SOURCE: Curation
DGR: null
DGR_ERROR: null
KEGG: null
METACYC: null
BIGG: null
IMO1056: null
KEGG_PATHWAY: null
METACYC_PATHWAY: null
MODELSEED_PATHWAY: null
REFERENCES: null

316. Lipid A GlcNII C3-prime palmitoyltransferase (PE, outer leaflet of ourter membrane)
   phosphatidylethanolamine dihexadecanoyl [periplasm] + Pseudomonas aeruginosa LPS - glycoform1||modified Lipid A|GlcNI-C2-C12:0-secondary-C12:0(2-OH)|GlcNI-C3-C10:0|GlcNII-C2prime-C12:0-secondary-C12:0(2-OH)|GlcNII-C3prime-C10:0|GlcNI-C1-AraN GlcNII-C1prime-AraN [extracellular] -> 2-Acyl-sn-glycero-3-phosphoethanolamine (n-C16:0) [periplasm] + Pseudomonas aeruginosa LPS - glycoform1||modified Lipid A|GlcNI-C2-C12:0-secondary-C12:0(2-OH)|GlcNI-C3-C10:0|GlcNII-C2prime-C12:0-secondary-C12:0(2-OH)|GlcNII-C3prime-C10:0-secondary-C16:0|GlcNI-C1-AraN GlcNII-C1prime-AraN [extracellular]
   Genes: PA1343
   Note: PROTEIN_ASSOCIATION: PagP
PROTEIN_CLASS: 2.3.1.-
SOURCE: Curation
DGR: null
DGR_ERROR: null
KEGG: null
METACYC: null
BIGG: null
IMO1056: null
KEGG_PATHWAY: null
METACYC_PATHWAY: null
MODELSEED_PATHWAY: null
REFERENCES: null

317. Lipid A GlcNI C3 C10:0(3-OH) hydrolysis
   H2O [periplasm] + Pseudomonas aeruginosa LPS - glycoform1||modified Lipid A|GlcNI-C2-C12:0-secondary-C12:0(2-OH)|GlcNI-C3-C10:0|GlcNII-C2prime-C12:0-secondary-C12:0(2-OH)|GlcNII-C3prime-C10:0-secondary-C16:0|GlcNI-C1-AraN GlcNII-C1prime-AraN [extracellular] -> H+ [periplasm] + Pseudomonas aeruginosa LPS - glycoform1||modified Lipid A|GlcNI-C2-C12:0-secondary-C12:0(2-OH)|GlcNI-C3|GlcNII-C2prime-C12:0-secondary-C12:0(2-OH)|GlcNII-C3prime-C10:0-secondary-C16:0|GlcNI-C1-AraN GlcNII-C1prime-AraN [extracellular] + (R)-3-hydroxydecanoate [periplasm]
   Genes: pagL [PA4661]
   Note: PROTEIN_ASSOCIATION: PagL
PROTEIN_CLASS: 3.1.-.-
SOURCE: Curation
DGR: null
DGR_ERROR: null
KEGG: null
METACYC: null
BIGG: null
IMO1056: null
KEGG_PATHWAY: null
METACYC_PATHWAY: null
MODELSEED_PATHWAY: null
REFERENCES: null

318. Lipid A GlcNII C3-prime palmitoyltransferase (PG, outer leaflet of ourter membrane)
   Phosphatidylglycerol dihexadecanoyl [periplasm] + Pseudomonas aeruginosa LPS - glycoform1||modified Lipid A|GlcNI-C2-C12:0-secondary-C12:0(2-OH)|GlcNI-C3-C10:0|GlcNII-C2prime-C12:0-secondary-C12:0(2-OH)|GlcNII-C3prime-C10:0|GlcNI-C1-AraN GlcNII-C1prime-AraN [extracellular] -> 2-Acyl-sn-glycero-3-phosphoglycerol hexadecanoyl [periplasm] + Pseudomonas aeruginosa LPS - glycoform1||modified Lipid A|GlcNI-C2-C12:0-secondary-C12:0(2-OH)|GlcNI-C3-C10:0|GlcNII-C2prime-C12:0-secondary-C12:0(2-OH)|GlcNII-C3prime-C10:0-secondary-C16:0|GlcNI-C1-AraN GlcNII-C1prime-AraN [extracellular]
   Genes: PA1343
   Note: PROTEIN_ASSOCIATION: PagP
PROTEIN_CLASS: 2.3.1.-
SOURCE: Curation
DGR: null
DGR_ERROR: null
KEGG: null
METACYC: null
BIGG: null
IMO1056: null
KEGG_PATHWAY: null
METACYC_PATHWAY: null
MODELSEED_PATHWAY: null
REFERENCES: null

319. Lipid A GlcNII C3-prime palmitoyltransferase (PC, outer leaflet of ourter membrane)
   Pseudomonas aeruginosa LPS - glycoform1||modified Lipid A|GlcNI-C2-C12:0-secondary-C12:0(2-OH)|GlcNI-C3-C10:0|GlcNII-C2prime-C12:0-secondary-C12:0(2-OH)|GlcNII-C3prime-C10:0|GlcNI-C1-AraN GlcNII-C1prime-AraN [extracellular] + 1,2-Dihexadecanoyl-sn-glycero-3-phosphocholine [periplasm] -> Pseudomonas aeruginosa LPS - glycoform1||modified Lipid A|GlcNI-C2-C12:0-secondary-C12:0(2-OH)|GlcNI-C3-C10:0|GlcNII-C2prime-C12:0-secondary-C12:0(2-OH)|GlcNII-C3prime-C10:0-secondary-C16:0|GlcNI-C1-AraN GlcNII-C1prime-AraN [extracellular] + 2-Acyl-sn-glycero-3-phosphocholine hexadecanoyl [periplasm]
   Genes: PA1343
   Note: PROTEIN_ASSOCIATION: PagP
PROTEIN_CLASS: 2.3.1.-
SOURCE: Curation
DGR: null
DGR_ERROR: null
KEGG: null
METACYC: null
BIGG: null
IMO1056: null
KEGG_PATHWAY: null
METACYC_PATHWAY: null
MODELSEED_PATHWAY: null
REFERENCES: null

320. Lipid A GlcNII C3-prime palmitoyltransferase (PE, outer leaflet of ourter membrane)
   phosphatidylethanolamine dihexadecanoyl [periplasm] + Pseudomonas aeruginosa LPS - glycoform1||modified Lipid A|GlcNI-C2-C12:0-secondary-C12:0|GlcNI-C3-C10:0|GlcNII-C2prime-C12:0-secondary-C12:0(2-OH)|GlcNII-C3prime-C10:0|GlcNI-C1-AraN GlcNII-C1prime-AraN [extracellular] -> 2-Acyl-sn-glycero-3-phosphoethanolamine (n-C16:0) [periplasm] + Pseudomonas aeruginosa LPS - glycoform1||modified Lipid A|GlcNI-C2-C12:0-secondary-C12:0|GlcNI-C3-C10:0|GlcNII-C2prime-C12:0-secondary-C12:0(2-OH)|GlcNII-C3prime-C10:0-secondary-C16:0|GlcNI-C1-AraN GlcNII-C1prime-AraN [extracellular]
   Genes: PA1343
   Note: PROTEIN_ASSOCIATION: PagP
PROTEIN_CLASS: 2.3.1.-
SOURCE: Curation
DGR: null
DGR_ERROR: null
KEGG: null
METACYC: null
BIGG: null
IMO1056: null
KEGG_PATHWAY: null
METACYC_PATHWAY: null
MODELSEED_PATHWAY: null
REFERENCES: null

321. Lipid A GlcNI C3 C10:0(3-OH) hydrolysis
   H2O [periplasm] + Pseudomonas aeruginosa LPS - glycoform1||modified Lipid A|GlcNI-C2-C12:0-secondary-C12:0|GlcNI-C3-C10:0|GlcNII-C2prime-C12:0-secondary-C12:0(2-OH)|GlcNII-C3prime-C10:0-secondary-C16:0|GlcNI-C1-AraN GlcNII-C1prime-AraN [extracellular] -> H+ [periplasm] + Pseudomonas aeruginosa LPS - glycoform1||modified Lipid A|GlcNI-C2-C12:0-secondary-C12:0|GlcNI-C3|GlcNII-C2prime-C12:0-secondary-C12:0(2-OH)|GlcNII-C3prime-C10:0-secondary-C16:0|GlcNI-C1-AraN GlcNII-C1prime-AraN [extracellular] + (R)-3-hydroxydecanoate [periplasm]
   Genes: pagL [PA4661]
   Note: PROTEIN_ASSOCIATION: PagL
PROTEIN_CLASS: 3.1.-.-
SOURCE: Curation
DGR: null
DGR_ERROR: null
KEGG: null
METACYC: null
BIGG: null
IMO1056: null
KEGG_PATHWAY: null
METACYC_PATHWAY: null
MODELSEED_PATHWAY: null
REFERENCES: null

322. Lipid A GlcNII C3-prime palmitoyltransferase (PG, outer leaflet of ourter membrane)
   Phosphatidylglycerol dihexadecanoyl [periplasm] + Pseudomonas aeruginosa LPS - glycoform1||modified Lipid A|GlcNI-C2-C12:0-secondary-C12:0|GlcNI-C3-C10:0|GlcNII-C2prime-C12:0-secondary-C12:0(2-OH)|GlcNII-C3prime-C10:0|GlcNI-C1-AraN GlcNII-C1prime-AraN [extracellular] -> 2-Acyl-sn-glycero-3-phosphoglycerol hexadecanoyl [periplasm] + Pseudomonas aeruginosa LPS - glycoform1||modified Lipid A|GlcNI-C2-C12:0-secondary-C12:0|GlcNI-C3-C10:0|GlcNII-C2prime-C12:0-secondary-C12:0(2-OH)|GlcNII-C3prime-C10:0-secondary-C16:0|GlcNI-C1-AraN GlcNII-C1prime-AraN [extracellular]
   Genes: PA1343
   Note: PROTEIN_ASSOCIATION: PagP
PROTEIN_CLASS: 2.3.1.-
SOURCE: Curation
DGR: null
DGR_ERROR: null
KEGG: null
METACYC: null
BIGG: null
IMO1056: null
KEGG_PATHWAY: null
METACYC_PATHWAY: null
MODELSEED_PATHWAY: null
REFERENCES: null

323. Lipid A GlcNII C3-prime palmitoyltransferase (PC, outer leaflet of ourter membrane)
   Pseudomonas aeruginosa LPS - glycoform1||modified Lipid A|GlcNI-C2-C12:0-secondary-C12:0|GlcNI-C3-C10:0|GlcNII-C2prime-C12:0-secondary-C12:0(2-OH)|GlcNII-C3prime-C10:0|GlcNI-C1-AraN GlcNII-C1prime-AraN [extracellular] + 1,2-Dihexadecanoyl-sn-glycero-3-phosphocholine [periplasm] -> Pseudomonas aeruginosa LPS - glycoform1||modified Lipid A|GlcNI-C2-C12:0-secondary-C12:0|GlcNI-C3-C10:0|GlcNII-C2prime-C12:0-secondary-C12:0(2-OH)|GlcNII-C3prime-C10:0-secondary-C16:0|GlcNI-C1-AraN GlcNII-C1prime-AraN [extracellular] + 2-Acyl-sn-glycero-3-phosphocholine hexadecanoyl [periplasm]
   Genes: PA1343
   Note: PROTEIN_ASSOCIATION: PagP
PROTEIN_CLASS: 2.3.1.-
SOURCE: Curation
DGR: null
DGR_ERROR: null
KEGG: null
METACYC: null
BIGG: null
IMO1056: null
KEGG_PATHWAY: null
METACYC_PATHWAY: null
MODELSEED_PATHWAY: null
REFERENCES: null

324. Lipid A GlcNII C3-prime palmitoyltransferase (PE, outer leaflet of ourter membrane)
   phosphatidylethanolamine dihexadecanoyl [periplasm] + Pseudomonas aeruginosa LPS - glycoform1||modified Lipid A|GlcNI-C2-C12:0-secondary-C12:0(2-OH)|GlcNI-C3-C10:0|GlcNII-C2prime-C12:0-secondary-C12:0|GlcNII-C3prime-C10:0|GlcNI-C1-AraN [extracellular] -> 2-Acyl-sn-glycero-3-phosphoethanolamine (n-C16:0) [periplasm] + Pseudomonas aeruginosa LPS - glycoform1||modified Lipid A|GlcNI-C2-C12:0-secondary-C12:0(2-OH)|GlcNI-C3-C10:0|GlcNII-C2prime-C12:0-secondary-C12:0|GlcNII-C3prime-C10:0-secondary-C16:0|GlcNI-C1-AraN [extracellular]
   Genes: PA1343
   Note: PROTEIN_ASSOCIATION: PagP
PROTEIN_CLASS: 2.3.1.-
SOURCE: Curation
DGR: null
DGR_ERROR: null
KEGG: null
METACYC: null
BIGG: null
IMO1056: null
KEGG_PATHWAY: null
METACYC_PATHWAY: null
MODELSEED_PATHWAY: null
REFERENCES: null

325. Lipid A GlcNI C3 C10:0(3-OH) hydrolysis
   H2O [periplasm] + Pseudomonas aeruginosa LPS - glycoform1||modified Lipid A|GlcNI-C2-C12:0-secondary-C12:0(2-OH)|GlcNI-C3-C10:0|GlcNII-C2prime-C12:0-secondary-C12:0|GlcNII-C3prime-C10:0-secondary-C16:0|GlcNI-C1-AraN [extracellular] -> H+ [periplasm] + Pseudomonas aeruginosa LPS - glycoform1||modified Lipid A|GlcNI-C2-C12:0-secondary-C12:0(2-OH)|GlcNI-C3|GlcNII-C2prime-C12:0-secondary-C12:0|GlcNII-C3prime-C10:0-secondary-C16:0|GlcNI-C1-AraN [extracellular] + (R)-3-hydroxydecanoate [periplasm]
   Genes: pagL [PA4661]
   Note: PROTEIN_ASSOCIATION: PagL
PROTEIN_CLASS: 3.1.-.-
SOURCE: Curation
DGR: null
DGR_ERROR: null
KEGG: null
METACYC: null
BIGG: null
IMO1056: null
KEGG_PATHWAY: null
METACYC_PATHWAY: null
MODELSEED_PATHWAY: null
REFERENCES: null

326. Lipid A GlcNII C3-prime palmitoyltransferase (PG, outer leaflet of ourter membrane)
   Phosphatidylglycerol dihexadecanoyl [periplasm] + Pseudomonas aeruginosa LPS - glycoform1||modified Lipid A|GlcNI-C2-C12:0-secondary-C12:0(2-OH)|GlcNI-C3-C10:0|GlcNII-C2prime-C12:0-secondary-C12:0|GlcNII-C3prime-C10:0|GlcNI-C1-AraN [extracellular] -> 2-Acyl-sn-glycero-3-phosphoglycerol hexadecanoyl [periplasm] + Pseudomonas aeruginosa LPS - glycoform1||modified Lipid A|GlcNI-C2-C12:0-secondary-C12:0(2-OH)|GlcNI-C3-C10:0|GlcNII-C2prime-C12:0-secondary-C12:0|GlcNII-C3prime-C10:0-secondary-C16:0|GlcNI-C1-AraN [extracellular]
   Genes: PA1343
   Note: PROTEIN_ASSOCIATION: PagP
PROTEIN_CLASS: 2.3.1.-
SOURCE: Curation
DGR: null
DGR_ERROR: null
KEGG: null
METACYC: null
BIGG: null
IMO1056: null
KEGG_PATHWAY: null
METACYC_PATHWAY: null
MODELSEED_PATHWAY: null
REFERENCES: null

327. Lipid A GlcNII C3-prime palmitoyltransferase (PC, outer leaflet of ourter membrane)
   Pseudomonas aeruginosa LPS - glycoform1||modified Lipid A|GlcNI-C2-C12:0-secondary-C12:0(2-OH)|GlcNI-C3-C10:0|GlcNII-C2prime-C12:0-secondary-C12:0|GlcNII-C3prime-C10:0|GlcNI-C1-AraN [extracellular] + 1,2-Dihexadecanoyl-sn-glycero-3-phosphocholine [periplasm] -> Pseudomonas aeruginosa LPS - glycoform1||modified Lipid A|GlcNI-C2-C12:0-secondary-C12:0(2-OH)|GlcNI-C3-C10:0|GlcNII-C2prime-C12:0-secondary-C12:0|GlcNII-C3prime-C10:0-secondary-C16:0|GlcNI-C1-AraN [extracellular] + 2-Acyl-sn-glycero-3-phosphocholine hexadecanoyl [periplasm]
   Genes: PA1343
   Note: PROTEIN_ASSOCIATION: PagP
PROTEIN_CLASS: 2.3.1.-
SOURCE: Curation
DGR: null
DGR_ERROR: null
KEGG: null
METACYC: null
BIGG: null
IMO1056: null
KEGG_PATHWAY: null
METACYC_PATHWAY: null
MODELSEED_PATHWAY: null
REFERENCES: null

328. Lipid A GlcNII C3-prime palmitoyltransferase (PE, outer leaflet of ourter membrane)
   phosphatidylethanolamine dihexadecanoyl [periplasm] + Pseudomonas aeruginosa LPS - glycoform1||modified Lipid A|GlcNI-C2-C12:0-secondary-C12:0|GlcNI-C3-C10:0|GlcNII-C2prime-C12:0|GlcNII-C3prime-C10:0|no AraN [extracellular] -> 2-Acyl-sn-glycero-3-phosphoethanolamine (n-C16:0) [periplasm] + Pseudomonas aeruginosa LPS - glycoform1||modified Lipid A|GlcNI-C2-C12:0-secondary-C12:0|GlcNI-C3-C10:0|GlcNII-C2prime-C12:0|GlcNII-C3prime-C10:0-secondary-C16:0|no AraN [extracellular]
   Genes: PA1343
   Note: PROTEIN_ASSOCIATION: PagP
PROTEIN_CLASS: 2.3.1.-
SOURCE: Curation
DGR: null
DGR_ERROR: null
KEGG: null
METACYC: null
BIGG: null
IMO1056: null
KEGG_PATHWAY: null
METACYC_PATHWAY: null
MODELSEED_PATHWAY: null
REFERENCES: null

329. Lipid A GlcNI C3 C10:0(3-OH) hydrolysis
   H2O [periplasm] + Pseudomonas aeruginosa LPS - glycoform1||modified Lipid A|GlcNI-C2-C12:0-secondary-C12:0|GlcNI-C3-C10:0|GlcNII-C2prime-C12:0|GlcNII-C3prime-C10:0-secondary-C16:0|no AraN [extracellular] -> H+ [periplasm] + Pseudomonas aeruginosa LPS - glycoform1||modified Lipid A|GlcNI-C2-C12:0-secondary-C12:0|GlcNI-C3|GlcNII-C2prime-C12:0|GlcNII-C3prime-C10:0-secondary-C16:0|no AraN [extracellular] + (R)-3-hydroxydecanoate [periplasm]
   Genes: pagL [PA4661]
   Note: PROTEIN_ASSOCIATION: PagL
PROTEIN_CLASS: 3.1.-.-
SOURCE: Curation
DGR: null
DGR_ERROR: null
KEGG: null
METACYC: null
BIGG: null
IMO1056: null
KEGG_PATHWAY: null
METACYC_PATHWAY: null
MODELSEED_PATHWAY: null
REFERENCES: null

330. Lipid A GlcNII C3-prime palmitoyltransferase (PG, outer leaflet of ourter membrane)
   Phosphatidylglycerol dihexadecanoyl [periplasm] + Pseudomonas aeruginosa LPS - glycoform1||modified Lipid A|GlcNI-C2-C12:0-secondary-C12:0|GlcNI-C3-C10:0|GlcNII-C2prime-C12:0|GlcNII-C3prime-C10:0|no AraN [extracellular] -> 2-Acyl-sn-glycero-3-phosphoglycerol hexadecanoyl [periplasm] + Pseudomonas aeruginosa LPS - glycoform1||modified Lipid A|GlcNI-C2-C12:0-secondary-C12:0|GlcNI-C3-C10:0|GlcNII-C2prime-C12:0|GlcNII-C3prime-C10:0-secondary-C16:0|no AraN [extracellular]
   Genes: PA1343
   Note: PROTEIN_ASSOCIATION: PagP
PROTEIN_CLASS: 2.3.1.-
SOURCE: Curation
DGR: null
DGR_ERROR: null
KEGG: null
METACYC: null
BIGG: null
IMO1056: null
KEGG_PATHWAY: null
METACYC_PATHWAY: null
MODELSEED_PATHWAY: null
REFERENCES: null

331. Lipid A GlcNII C3-prime palmitoyltransferase (PC, outer leaflet of ourter membrane)
   Pseudomonas aeruginosa LPS - glycoform1||modified Lipid A|GlcNI-C2-C12:0-secondary-C12:0|GlcNI-C3-C10:0|GlcNII-C2prime-C12:0|GlcNII-C3prime-C10:0|no AraN [extracellular] + 1,2-Dihexadecanoyl-sn-glycero-3-phosphocholine [periplasm] -> Pseudomonas aeruginosa LPS - glycoform1||modified Lipid A|GlcNI-C2-C12:0-secondary-C12:0|GlcNI-C3-C10:0|GlcNII-C2prime-C12:0|GlcNII-C3prime-C10:0-secondary-C16:0|no AraN [extracellular] + 2-Acyl-sn-glycero-3-phosphocholine hexadecanoyl [periplasm]
   Genes: PA1343
   Note: PROTEIN_ASSOCIATION: PagP
PROTEIN_CLASS: 2.3.1.-
SOURCE: Curation
DGR: null
DGR_ERROR: null
KEGG: null
METACYC: null
BIGG: null
IMO1056: null
KEGG_PATHWAY: null
METACYC_PATHWAY: null
MODELSEED_PATHWAY: null
REFERENCES: null

332. Lipid A GlcNII C3-prime palmitoyltransferase (PE, outer leaflet of ourter membrane)
   phosphatidylethanolamine dihexadecanoyl [periplasm] + Pseudomonas aeruginosa LPS - glycoform1||modified Lipid A|GlcNI-C2-C12:0-secondary-C12:0(2-OH)|GlcNI-C3-C10:0|GlcNII-C2prime-C12:0-secondary-C12:0(2-OH)|GlcNII-C3prime-C10:0|no AraN [extracellular] -> 2-Acyl-sn-glycero-3-phosphoethanolamine (n-C16:0) [periplasm] + Pseudomonas aeruginosa LPS - glycoform1||modified Lipid A|GlcNI-C2-C12:0-secondary-C12:0(2-OH)|GlcNI-C3-C10:0|GlcNII-C2prime-C12:0-secondary-C12:0(2-OH)|GlcNII-C3prime-C10:0-secondary-C16:0|no AraN [extracellular]
   Genes: PA1343
   Note: PROTEIN_ASSOCIATION: PagP
PROTEIN_CLASS: 2.3.1.-
SOURCE: Curation
DGR: null
DGR_ERROR: null
KEGG: null
METACYC: null
BIGG: null
IMO1056: null
KEGG_PATHWAY: null
METACYC_PATHWAY: null
MODELSEED_PATHWAY: null
REFERENCES: null

333. Lipid A GlcNI C3 C10:0(3-OH) hydrolysis
   H2O [periplasm] + Pseudomonas aeruginosa LPS - glycoform1||modified Lipid A|GlcNI-C2-C12:0-secondary-C12:0(2-OH)|GlcNI-C3-C10:0|GlcNII-C2prime-C12:0-secondary-C12:0(2-OH)|GlcNII-C3prime-C10:0-secondary-C16:0|no AraN [extracellular] -> H+ [periplasm] + Pseudomonas aeruginosa LPS - glycoform1||modified Lipid A|GlcNI-C2-C12:0-secondary-C12:0(2-OH)|GlcNI-C3|GlcNII-C2prime-C12:0-secondary-C12:0(2-OH)|GlcNII-C3prime-C10:0-secondary-C16:0|no AraN [extracellular] + (R)-3-hydroxydecanoate [periplasm]
   Genes: pagL [PA4661]
   Note: PROTEIN_ASSOCIATION: PagL
PROTEIN_CLASS: 3.1.-.-
SOURCE: Curation
DGR: null
DGR_ERROR: null
KEGG: null
METACYC: null
BIGG: null
IMO1056: null
KEGG_PATHWAY: null
METACYC_PATHWAY: null
MODELSEED_PATHWAY: null
REFERENCES: null

334. Lipid A GlcNII C3-prime palmitoyltransferase (PG, outer leaflet of ourter membrane)
   Phosphatidylglycerol dihexadecanoyl [periplasm] + Pseudomonas aeruginosa LPS - glycoform1||modified Lipid A|GlcNI-C2-C12:0-secondary-C12:0(2-OH)|GlcNI-C3-C10:0|GlcNII-C2prime-C12:0-secondary-C12:0(2-OH)|GlcNII-C3prime-C10:0|no AraN [extracellular] -> 2-Acyl-sn-glycero-3-phosphoglycerol hexadecanoyl [periplasm] + Pseudomonas aeruginosa LPS - glycoform1||modified Lipid A|GlcNI-C2-C12:0-secondary-C12:0(2-OH)|GlcNI-C3-C10:0|GlcNII-C2prime-C12:0-secondary-C12:0(2-OH)|GlcNII-C3prime-C10:0-secondary-C16:0|no AraN [extracellular]
   Genes: PA1343
   Note: PROTEIN_ASSOCIATION: PagP
PROTEIN_CLASS: 2.3.1.-
SOURCE: Curation
DGR: null
DGR_ERROR: null
KEGG: null
METACYC: null
BIGG: null
IMO1056: null
KEGG_PATHWAY: null
METACYC_PATHWAY: null
MODELSEED_PATHWAY: null
REFERENCES: null

335. Lipid A GlcNII C3-prime palmitoyltransferase (PC, outer leaflet of ourter membrane)
   Pseudomonas aeruginosa LPS - glycoform1||modified Lipid A|GlcNI-C2-C12:0-secondary-C12:0(2-OH)|GlcNI-C3-C10:0|GlcNII-C2prime-C12:0-secondary-C12:0(2-OH)|GlcNII-C3prime-C10:0|no AraN [extracellular] + 1,2-Dihexadecanoyl-sn-glycero-3-phosphocholine [periplasm] -> Pseudomonas aeruginosa LPS - glycoform1||modified Lipid A|GlcNI-C2-C12:0-secondary-C12:0(2-OH)|GlcNI-C3-C10:0|GlcNII-C2prime-C12:0-secondary-C12:0(2-OH)|GlcNII-C3prime-C10:0-secondary-C16:0|no AraN [extracellular] + 2-Acyl-sn-glycero-3-phosphocholine hexadecanoyl [periplasm]
   Genes: PA1343
   Note: PROTEIN_ASSOCIATION: PagP
PROTEIN_CLASS: 2.3.1.-
SOURCE: Curation
DGR: null
DGR_ERROR: null
KEGG: null
METACYC: null
BIGG: null
IMO1056: null
KEGG_PATHWAY: null
METACYC_PATHWAY: null
MODELSEED_PATHWAY: null
REFERENCES: null

336. Lipid A GlcNII C3-prime palmitoyltransferase (PE, outer leaflet of ourter membrane)
   phosphatidylethanolamine dihexadecanoyl [periplasm] + Pseudomonas aeruginosa LPS - glycoform1||modified Lipid A|GlcNI-C2-C12:0-secondary-C12:0(2-OH)|GlcNI-C3-C10:0|GlcNII-C2prime-C12:0|GlcNII-C3prime-C10:0|GlcNI-C1-AraN GlcNII-C1prime-AraN [extracellular] -> 2-Acyl-sn-glycero-3-phosphoethanolamine (n-C16:0) [periplasm] + Pseudomonas aeruginosa LPS - glycoform1||modified Lipid A|GlcNI-C2-C12:0-secondary-C12:0(2-OH)|GlcNI-C3-C10:0|GlcNII-C2prime-C12:0|GlcNII-C3prime-C10:0-secondary-C16:0|GlcNI-C1-AraN GlcNII-C1prime-AraN [extracellular]
   Genes: PA1343
   Note: PROTEIN_ASSOCIATION: PagP
PROTEIN_CLASS: 2.3.1.-
SOURCE: Curation
DGR: null
DGR_ERROR: null
KEGG: null
METACYC: null
BIGG: null
IMO1056: null
KEGG_PATHWAY: null
METACYC_PATHWAY: null
MODELSEED_PATHWAY: null
REFERENCES: null

337. Lipid A GlcNI C3 C10:0(3-OH) hydrolysis
   H2O [periplasm] + Pseudomonas aeruginosa LPS - glycoform1||modified Lipid A|GlcNI-C2-C12:0-secondary-C12:0(2-OH)|GlcNI-C3-C10:0|GlcNII-C2prime-C12:0|GlcNII-C3prime-C10:0-secondary-C16:0|GlcNI-C1-AraN GlcNII-C1prime-AraN [extracellular] -> H+ [periplasm] + Pseudomonas aeruginosa LPS - glycoform1||modified Lipid A|GlcNI-C2-C12:0-secondary-C12:0(2-OH)|GlcNI-C3|GlcNII-C2prime-C12:0|GlcNII-C3prime-C10:0-secondary-C16:0|GlcNI-C1-AraN GlcNII-C1prime-AraN [extracellular] + (R)-3-hydroxydecanoate [periplasm]
   Genes: pagL [PA4661]
   Note: PROTEIN_ASSOCIATION: PagL
PROTEIN_CLASS: 3.1.-.-
SOURCE: Curation
DGR: null
DGR_ERROR: null
KEGG: null
METACYC: null
BIGG: null
IMO1056: null
KEGG_PATHWAY: null
METACYC_PATHWAY: null
MODELSEED_PATHWAY: null
REFERENCES: null

338. Lipid A GlcNII C3-prime palmitoyltransferase (PG, outer leaflet of ourter membrane)
   Phosphatidylglycerol dihexadecanoyl [periplasm] + Pseudomonas aeruginosa LPS - glycoform1||modified Lipid A|GlcNI-C2-C12:0-secondary-C12:0(2-OH)|GlcNI-C3-C10:0|GlcNII-C2prime-C12:0|GlcNII-C3prime-C10:0|GlcNI-C1-AraN GlcNII-C1prime-AraN [extracellular] -> 2-Acyl-sn-glycero-3-phosphoglycerol hexadecanoyl [periplasm] + Pseudomonas aeruginosa LPS - glycoform1||modified Lipid A|GlcNI-C2-C12:0-secondary-C12:0(2-OH)|GlcNI-C3-C10:0|GlcNII-C2prime-C12:0|GlcNII-C3prime-C10:0-secondary-C16:0|GlcNI-C1-AraN GlcNII-C1prime-AraN [extracellular]
   Genes: PA1343
   Note: PROTEIN_ASSOCIATION: PagP
PROTEIN_CLASS: 2.3.1.-
SOURCE: Curation
DGR: null
DGR_ERROR: null
KEGG: null
METACYC: null
BIGG: null
IMO1056: null
KEGG_PATHWAY: null
METACYC_PATHWAY: null
MODELSEED_PATHWAY: null
REFERENCES: null

Subsystem: Lipopolysaccharide biosynthesis